Terpenoid backbone biosynthesis in Gardnerella vaginalis
Subsystem of 2702.502 (emmamglass/bacterialvaginosis_interactions), a genome-scale metabolic model of Gardnerella vaginalis. It holds 6 reactions and 3 genes.
The model file names no subsystems; reactions are grouped by the subsystem or pathway that their identifiers have in BiGG, VMH, KEGG or MetaCyc, so a group may be only a fragment of its pathway.
Identifiers like mtho:MOTHE_c13140 are KEGG genes, often of other species, which seem to stand in for this genome's matching genes.

reaction | equation | compartment | EC | gene rule | PMID
rxn26481_c: (E)-4-hydroxy-3-methylbut-2-en-1-yl diphosphate reductase | 1-Hydroxy-2-methyl-2-butenyl 4-diphosphate + NADH + H+ => DMAPP + H2O + NAD | cytosol | 1.17.1.2 | mtho:MOTHE_c13140 | -
rxn38135_c: (2E,6E)-farnesyl diphosphate synthetase | Isopentenyldiphosphate + DMAPP => PPi + H+ + Geranyldiphosphate | cytosol | 2.5.1.1 | gva:HMPREF0424_0690 | -
rxn38104_c: (2E,6E)-farnesyl diphosphate synthase | Geranyldiphosphate + Isopentenyldiphosphate => Farnesyldiphosphate + PPi + H+ | cytosol | 2.5.1.10 | gva:HMPREF0424_0690 | -
rxn38099_c: Trans,Trans-Farnesyl-Diphosphate:Isopentenyl-Diphosphate Farnesyltranstransferase | Isopentenyldiphosphate + Farnesyldiphosphate => Geranylgeranyl diphosphate + PPi + H+ | cytosol | 2.5.1.29 | gva:HMPREF0424_0690 | -
rxn19956_c: (E)-4-hydroxy-3-methylbut-2-en-1-yl diphosphate reductase | NADPH + H+ + 1-Hydroxy-2-methyl-2-butenyl 4-diphosphate => NADP + Isopentenyldiphosphate + H2O | cytosol | 1.17.1.2 | mtho:MOTHE_c13140 | -
rxn32376_c: Di-Trans,Poly-Cis-Decaprenyl-Diphosphate:Isopentenyl-Diphosphate | trans,trans,cis-Geranylgeranyl diphosphate + 7 Isopentenyldiphosphate => Bactoprenyl diphosphate + 7 PPi + 7 H+ | cytosol | 2.5.1.31 | gvg:HMPREF0421_20508 | -